L-methionine biosynthesis I in an organism or community that the file does not name
Subsystem of C_beijerinckii_791 (DriesClose/Validation-PaRMMoSaHN), a genome-scale metabolic model of an organism or community that the file does not name. It holds 20 reactions and 9 genes.

- Succinyl-CoA + L-Homoserine -> CoA + O-Succinyl-L-homoserine in the cytosol. Succinyl-CoA:L-homoserine O-succinyltransferase (EC 2.3.1.46), encoded by HFBJIN_07150.
- H+ + Succinate + Cystathionine <-> L-Cysteine + O-Succinyl-L-homoserine in the cytosol. O-Succinyl-L-homoserine succinate-lyase (adding cysteine) (EC 2.5.1.48), encoded by HFBJIN_01355 or HFBJIN_01360 or HFBJIN_03310 or HFBJIN_03375 or HFBJIN_03410 or HFBJIN_04290 or HFBJIN_18215.
- H2O + L-Cysteine -> H+ + Pyruvate + NH3 + H2S in the cytosol. L-Cysteine hydrogen-sulfide-lyase (deaminating; pyruvate-forming) (EC 4.4.1.1, 4.2.1.15), encoded by HFBJIN_01355 or HFBJIN_01360 or HFBJIN_03310 or HFBJIN_03375 or HFBJIN_03410 or HFBJIN_04290 or HFBJIN_18215.
- H2O + L-Cystine <-> Pyruvate + NH3 + Thiocysteine in the cytosol. L-Cystine L-Cysteine-lyase (deaminating) (EC 4.4.1.1, 4.2.1.15), encoded by HFBJIN_01355 or HFBJIN_01360 or HFBJIN_03310 or HFBJIN_03375 or HFBJIN_03410 or HFBJIN_04290 or HFBJIN_18215.
- H2S + O-Succinyl-L-homoserine <-> Succinate + Homocysteine in the cytosol. O4-succinyl-L-homoserine:hydrogen sulfide S-(3-amino-3-carboxypropyl)transferase (EC 2.5.1.48), encoded by HFBJIN_01355 or HFBJIN_01360 or HFBJIN_03310 or HFBJIN_03375 or HFBJIN_03410 or HFBJIN_04290 or HFBJIN_18215.
- Selenocysteine + O-Succinylhomoserine <-> H+ + Succinate + Selenocystathionine in the cytosol. O4-succinyl-L-homoserine:L-selenocysteine Se-(3-amino-3-carboxypropyl)transferase (EC 2.5.1.48), encoded by HFBJIN_01355 or HFBJIN_01360 or HFBJIN_03310 or HFBJIN_03375 or HFBJIN_03410 or HFBJIN_04290 or HFBJIN_18215.
- L-Cysteine + O-Succinyl-L-homoserine <-> H+ + Succinate + (2R)-2-azaniumyl-4-{[(2R)-2-azaniumyl-2-carboxylatoethyl]sulfanyl}butanoate in the cytosol. O-Succinyl-L-homoserine succinate-lyase (adding cysteine) (EC 2.5.1.48), encoded by HFBJIN_01355 or HFBJIN_01360 or HFBJIN_03310 or HFBJIN_03375 or HFBJIN_03410 or HFBJIN_04290 or HFBJIN_18215.
- H2O + (2R)-2-azaniumyl-4-{[(2R)-2-azaniumyl-2-carboxylatoethyl]sulfanyl}butanoate -> Pyruvate + NH3 + Homocysteine in the cytosol. L-cystathionine L-homocysteine-lyase (deaminating; pyruvate-forming) (EC 4.4.1.13, 4.4.1.6, 4.4.1.8), encoded by HFBJIN_01355 or HFBJIN_01360 or HFBJIN_03310 or HFBJIN_03410 or HFBJIN_04290.
- Homocysteine + 5-Methyltetrahydrofolate -> L-Methionine + Tetrahydrofolate in the cytosol. 5-Methyltetrahydrofolate:L-homocysteine S-methyltransferase (EC 2.1.1.13), encoded by HFBJIN_16100.
- Homocysteine + 5-Methyltetrahydropteroyltri-L-glutamate -> L-Methionine + Tetrahydropteroyltri-L-glutamate in the cytosol. 5-Methyltetrahydropteroyltri-L-glutamate:L-homocysteine S-methyltransferase (EC 2.1.1.14), no gene assigned.
- 5-Methyltetrahydropteroyltri-L-glutamate + Selenohomocysteine <-> Tetrahydropteroyltri-L-glutamate + Selenomethionine in the cytosol. 5-methyltetrahydropteroyltri-L-glutamate:L-selenohomocysteine Se-methyltransferase (EC 2.1.1.13), encoded by HFBJIN_16100.
- H2O + Selenocystathionine -> Pyruvate + NH3 + Selenohomocysteine in the cytosol. Selenocystathionine L-homocysteine-lyase (deaminating) (EC 4.4.1.13, 4.4.1.6, 4.4.1.8), encoded by HFBJIN_01355 or HFBJIN_01360 or HFBJIN_03310 or HFBJIN_03410 or HFBJIN_04290.
- Selenocysteine + O-Acetylhomoserine <-> H+ + Acetate + Selenocystathionine in the cytosol. O-Acetylhomoserine succinate-lyase (adding cysteine) (EC 2.5.1.48), encoded by HFBJIN_01355 or HFBJIN_01360 or HFBJIN_03310 or HFBJIN_03375 or HFBJIN_03410 or HFBJIN_04290 or HFBJIN_18215.
- O-Acetyl-L-homoserine + L-Cysteine <-> H+ + Acetate + Cystathionine in the cytosol. O-Acetyl-L-homoserine succinate-lyase (adding cysteine) (EC 2.5.1.48), encoded by HFBJIN_01355 or HFBJIN_01360 or HFBJIN_03310 or HFBJIN_03375 or HFBJIN_03410 or HFBJIN_04290 or HFBJIN_18215.
- H2O + Cystathionine -> Pyruvate + NH3 + Homocysteine in the cytosol. Cystathionine L-homocysteine-lyase (deaminating) (EC 4.4.1.13, 4.4.1.6, 4.4.1.8), encoded by HFBJIN_01355 or HFBJIN_01360 or HFBJIN_03310 or HFBJIN_03410 or HFBJIN_04290.
- Selenocysteine + O-Phosphorylhomoserine <-> Phosphate + H+ + Selenocystathionine in the cytosol. O-phosphorylhomoserine:selenocysteine Se-(3-amino-3-carboxypropyl)transferase (EC 2.5.1.48), encoded by HFBJIN_01355 or HFBJIN_01360 or HFBJIN_03310 or HFBJIN_03375 or HFBJIN_03410 or HFBJIN_04290 or HFBJIN_18215.
- MTTL + O-Succinyl-L-homoserine -> H+ + L-Methionine + Succinate in the cytosol. O-succinylhomoserine lyase (methanethiol) (EC 2.5.1.48), encoded by HFBJIN_01355 or HFBJIN_01360 or HFBJIN_03310 or HFBJIN_03375 or HFBJIN_03410 or HFBJIN_04290 or HFBJIN_18215.
- H2O + H+ + S-Alkyl-L-cysteine -> Pyruvate + NH3 + Alkyl thiol in the cytosol. S-Alkyl-L-cysteine alkylthiol-lyase (deaminating) (EC 4.4.1.13, 4.4.1.6, 4.4.1.8), encoded by HFBJIN_01355 or HFBJIN_01360 or HFBJIN_03310 or HFBJIN_03410 or HFBJIN_04290.
- H2O + H+ + S-Aryl-L-cysteine -> Pyruvate + NH3 + RSH in the cytosol. RS-CH2-CH(NH3+)COO- thiol-lyase (deaminating) (EC 4.4.1.13, 4.4.1.6, 4.4.1.8), encoded by HFBJIN_01355 or HFBJIN_01360 or HFBJIN_03310 or HFBJIN_03410 or HFBJIN_04290.
- O-Phospho-L-homoserine + Selenocysteine -> Phosphate + Selenocystathionine in the cytosol. O-phosphorylhomoserine:selenocysteine Se-(3-amino-3-carboxypropyl)transferase (EC 2.5.1.48), encoded by HFBJIN_01355 or HFBJIN_01360 or HFBJIN_03310 or HFBJIN_03375 or HFBJIN_03410 or HFBJIN_04290 or HFBJIN_18215.

Genes: HFBJIN_01355, HFBJIN_01360, HFBJIN_03310, HFBJIN_03375, HFBJIN_03410, HFBJIN_04290, HFBJIN_18215, HFBJIN_16100, HFBJIN_07150